fatty acid elongation -- saturated in an organism or community that the file does not name
Subsystem of akk_GCF_026072915.1 (Zhangjyfree/fast-mic-manuscript), a genome-scale metabolic model of an organism or community that the file does not name. It holds 88 reactions and 6 genes.

reaction | equation | compartment | EC | gene rule | PMID
Dodecanoyl-[acyl-carrier protein]:malonyl-CoA C-acyltransferase(decarboxylating, oxoacyl- and enoyl-reducing) | H+ + NADH + (2E)-Dodecenoyl-[acp] -> NAD + Dodecanoyl-ACP | cytosol | 2.3.1.85, 2.3.1.86 | NZ_AP025943_1_251 or NZ_AP025943_1_750 or NZ_AP025943_1_99 | -
dodecanoyl-[acyl-carrier-protein]:malonyl-[acyl-carrier-protein] C-acyltransferase (decarboxylating) | H+ + Dodecanoyl-ACP + Malonyl-acyl-carrierprotein- -> CO2 + 3-oxotetradecanoyl-acp + ACP | cytosol | 2.3.1.179, 2.3.1.41 | NZ_AP025943_1_251 or NZ_AP025943_1_421 or NZ_AP025943_1_750 | -
(3R)-3-Hydroxytetradecanoyl-[acyl-carrier-protein]:NADP+ oxidoreductase | NADP + HMA <-> H+ + NADPH + 3-oxotetradecanoyl-acp | cytosol | 2.3.1.85, 2.3.1.86 | NZ_AP025943_1_1175 or NZ_AP025943_1_251 or NZ_AP025943_1_750 | -
(3R)-3-Hydroxybutanoyl-[acyl-carrier-protein] hydro-lyase | (R)-3-Hydroxybutanoyl-[acyl-carrier protein] -> H2O + But-2-enoyl-[acyl-carrier protein] | cytosol | 4.2.1.59 | NZ_AP025943_1_2299 | -
Butyryl-[acyl-carrier protein]:malonyl-CoA C-acyltransferase(decarboxylating, oxoacyl- and enoyl-reducing) | H+ + NADH + But-2-enoyl-[acyl-carrier protein] -> NAD + Butyryl-ACP | cytosol | 2.3.1.85, 2.3.1.86 | NZ_AP025943_1_251 or NZ_AP025943_1_750 or NZ_AP025943_1_99 | -
butyryl-[acyl-carrier protein]:malonyl-[acyl-carrier-protein] C-acyltransferase (decarboxylating) | H+ + Butyryl-ACP + Malonyl-acyl-carrierprotein- -> CO2 + 3-Oxohexanoyl-[acp] + ACP | cytosol | 2.3.1.179, 2.3.1.41 | NZ_AP025943_1_251 or NZ_AP025943_1_421 or NZ_AP025943_1_750 | -
(3R)-3-Hydroxyhexanoyl-[acyl-carrier-protein]:NADP+ oxidoreductase | NADP + D-3-Hydroxyhexanoyl-[acp] <-> H+ + NADPH + 3-Oxohexanoyl-[acp] | cytosol | 2.3.1.85, 2.3.1.86 | NZ_AP025943_1_1175 or NZ_AP025943_1_251 or NZ_AP025943_1_750 | -
Butyryl-[acyl-carrier protein]:malonyl-CoA C-acyltransferase(decarboxylating, oxoacyl- and enoyl-reducing and thioester-hydrolysing) | H+ + NADPH + But-2-enoyl-[acyl-carrier protein] -> NADP + Butyryl-ACP | cytosol | 1.3.1.10, 1.3.1.104, 1.3.1.39 | NZ_AP025943_1_99 | -
3-hydroxyacyl-[acyl-carrier-protein] dehydratase (n-C4:0) | (R)-3-Hydroxyacyl-[acyl-carrier protein] <-> H2O + But-2-enoyl-[acyl-carrier protein] | cytosol | 4.2.1.59 | NZ_AP025943_1_2299 | -
(3R)-3-Hydroxybutanoyl-[acyl-carrier-protein] hydro-lyase | D-3-Hydroxyhexanoyl-[acp] <-> H2O + (2E)-Hexenoyl-[acp] | cytosol | 2.3.1.85, 2.3.1.86 | NZ_AP025943_1_2299 or NZ_AP025943_1_251 or NZ_AP025943_1_750 | -
Hexanoyl-[acyl-carrier protein]:malonyl-CoA C-acyltransferase(decarboxylating, oxoacyl- and enoyl-reducing) | H+ + NADH + (2E)-Hexenoyl-[acp] -> NAD + Hexanoyl-ACP | cytosol | 2.3.1.85, 2.3.1.86 | NZ_AP025943_1_251 or NZ_AP025943_1_750 or NZ_AP025943_1_99 | -
hexanoyl-[acyl-carrier protein]:malonyl-[acyl-carrier-protein] C-acyltransferase (decarboxylating) | H+ + Hexanoyl-ACP + Malonyl-acyl-carrierprotein- -> CO2 + 3-oxooctanoyl-acp + ACP | cytosol | 2.3.1.179, 2.3.1.41 | NZ_AP025943_1_251 or NZ_AP025943_1_421 or NZ_AP025943_1_750 | -
(3R)-3-Hydroxyoctanoyl-[acyl-carrier-protein]:NADP+ oxidoreductase | NADP + (R)-3-Hydroxyoctanoyl-[acyl-carrier protein] <-> H+ + NADPH + 3-oxooctanoyl-acp | cytosol | 2.3.1.85, 2.3.1.86 | NZ_AP025943_1_1175 or NZ_AP025943_1_251 or NZ_AP025943_1_750 | -
Hexanoyl-[acyl-carrier protein]:oxoacyl- and enoyl-reducing and thioester-hydrolysing) | H+ + NADPH + (2E)-Hexenoyl-[acp] -> NADP + Hexanoyl-ACP | cytosol | 2.3.1.85, 2.3.1.86 | NZ_AP025943_1_251 or NZ_AP025943_1_750 or NZ_AP025943_1_99 | -
(3R)-3-Hydroxypalmitoyl-[acyl-carrier-protein] hydro-lyase | R-3-hydroxypalmitoyl-acyl-carrierprotein- <-> H2O + (2E)-Hexadecenoyl-[acp] | cytosol | 2.3.1.85, 2.3.1.86 | NZ_AP025943_1_2299 or NZ_AP025943_1_251 or NZ_AP025943_1_750 | -
Hexadecanoyl-[acyl-carrier protein]:malonyl-CoA C-acyltransferase(decarboxylating, oxoacyl- and enoyl-reducing) | H+ + NADH + (2E)-Hexadecenoyl-[acp] -> NAD + hexadecanoyl-acp | cytosol | 2.3.1.85, 2.3.1.86 | NZ_AP025943_1_251 or NZ_AP025943_1_750 or NZ_AP025943_1_99 | -
Hexadecanoyl-[acyl-carrier protein:malonyl-CoA C-acyltransferase(decarboxylating, oxoacyl- and enoyl-reducing and thioester-hydrolysing) | H+ + NADPH + (2E)-Hexadecenoyl-[acp] -> NADP + hexadecanoyl-acp | cytosol | 2.3.1.85, 2.3.1.86 | NZ_AP025943_1_251 or NZ_AP025943_1_750 or NZ_AP025943_1_99 | -
trans hexadecenoyl-[acp] reductase | H+ + NADH + (2E)-Hexadecenoyl-[acp] -> NAD + Palmitoyl-ACP | cytosol | 1.3.1.9 | NZ_AP025943_1_99 | -
3-oxoacyl-[acyl-carrier-protein] synthase (n-C18:0) | H+ + Malonyl-acyl-carrierprotein- + Palmitoyl-ACP -> CO2 + ACP + 3-Oxooctadecanoyl-[acyl-carrier protein] | cytosol | 2.3.1.179, 2.3.1.41 | NZ_AP025943_1_421 | -
3-oxoacyl-[acyl-carrier-protein] reductase (n-C18:0) | H+ + NADPH + 3-Oxooctadecanoyl-[acyl-carrier protein] <-> NADP + R-3-Hydroxyoctadecanoyl-acyl-carrierprotein- | cytosol | 1.1.1.100 | NZ_AP025943_1_1175 | -
3-hydroxyacyl-[acyl-carrier-protein] dehydratase (n-C18:0) | R-3-Hydroxyoctadecanoyl-acyl-carrierprotein- -> H2O + trans-octadec-2-enoyl-[acyl-carrier protein] | cytosol | 4.2.1.59 | NZ_AP025943_1_2299 | -
trans hexadecenoyl-[acp] reductase (NADPH, B-specific) | H+ + NADPH + (2E)-Hexadecenoyl-[acp] <-> NADP + Palmitoyl-ACP | cytosol | 1.3.1.10, 1.3.1.104, 1.3.1.39 | NZ_AP025943_1_99 | -
(3R)-3-Hydroxybutanoyl-[acyl-carrier-protein] hydro-lyase | (R)-3-Hydroxyoctanoyl-[acyl-carrier protein] -> H2O + (2E)-Octenoyl-[acp] | cytosol | 2.3.1.85, 2.3.1.86 | NZ_AP025943_1_2299 or NZ_AP025943_1_251 or NZ_AP025943_1_750 | -
Octanoyl-[acyl-carrier protein]:malonyl-CoA C-acyltransferase(decarboxylating, oxoacyl- and enoyl-reducing) | H+ + NADH + (2E)-Octenoyl-[acp] -> NAD + Octanoyl-ACP | cytosol | 2.3.1.85, 2.3.1.86 | NZ_AP025943_1_251 or NZ_AP025943_1_750 or NZ_AP025943_1_99 | -
Octanoyl-[acyl-carrier protein]:malonyl-[acyl-carrier-protein] C-acyltransferase (decarboxylating) | H+ + Octanoyl-ACP + Malonyl-acyl-carrierprotein- -> CO2 + 3-oxodecanoyl-acp + ACP | cytosol | 2.3.1.179, 2.3.1.41 | NZ_AP025943_1_251 or NZ_AP025943_1_421 or NZ_AP025943_1_750 | -
(3R)-3-Hydroxydecanoyl-[acyl-carrier-protein]:NADP+ oxidoreductase | H+ + NADPH + 3-oxodecanoyl-acp -> NADP + (R)-3-Hydroxydecanoyl-[acyl-carrier protein] | cytosol | 2.3.1.85, 2.3.1.86 | NZ_AP025943_1_1175 or NZ_AP025943_1_251 or NZ_AP025943_1_750 | -
(3R)-3-Hydroxybutanoyl-[acyl-carrier-protein] hydro-lyase | (R)-3-Hydroxydecanoyl-[acyl-carrier protein] <-> H2O + (2E)-Decenoyl-[acp] | cytosol | 2.3.1.85, 2.3.1.86 | NZ_AP025943_1_2299 or NZ_AP025943_1_251 or NZ_AP025943_1_750 | -
Decanoyl-[acyl-carrier protein]:malonyl-CoA C-acyltransferase(decarboxylating, oxoacyl- and enoyl-reducing) | H+ + NADH + (2E)-Decenoyl-[acp] -> NAD + Decanoyl-ACP | cytosol | 2.3.1.85, 2.3.1.86 | NZ_AP025943_1_251 or NZ_AP025943_1_750 or NZ_AP025943_1_99 | -
Decanoyl-[acyl-carrier protein]:malonyl-[acyl-carrier-protein] C-acyltransferase (decarboxylating) | H+ + Decanoyl-ACP + Malonyl-acyl-carrierprotein- -> CO2 + 3-oxododecanoyl-acp + ACP | cytosol | 2.3.1.179, 2.3.1.41 | NZ_AP025943_1_251 or NZ_AP025943_1_421 or NZ_AP025943_1_750 | -
(3R)-3-Hydroxydodecanoyl-[acyl-carrier-protein]:NADP+ oxidoreductase | NADP + D-3-Hydroxydodecanoyl-[acp] <-> H+ + NADPH + 3-oxododecanoyl-acp | cytosol | 2.3.1.85, 2.3.1.86 | NZ_AP025943_1_1175 or NZ_AP025943_1_251 or NZ_AP025943_1_750 | -
Decanoyl-[acyl-carrier protein]:malonyl-CoA C-acyltransferase(decarboxylating, oxoacyl- and enoyl-reducing and thioester-hydrolysing) | H+ + NADPH + (2E)-Decenoyl-[acp] -> NADP + Decanoyl-ACP | cytosol | 2.3.1.85, 2.3.1.86 | NZ_AP025943_1_251 or NZ_AP025943_1_750 or NZ_AP025943_1_99 | -
Octanoyl-[acyl-carrier protein]:malonyl-CoA C-acyltransferase(decarboxylating, oxoacyl- and enoyl-reducing and thioester-hydrolysing) | H+ + NADPH + (2E)-Octenoyl-[acp] -> NADP + Octanoyl-ACP | cytosol | 2.3.1.85, 2.3.1.86 | NZ_AP025943_1_251 or NZ_AP025943_1_750 or NZ_AP025943_1_99 | -
(3R)-3-Hydroxypalmitoyl-[acyl-carrier-protein] hydro-lyase | HMA <-> H2O + (2E)-Tetradecenoyl-[acp] | cytosol | 2.3.1.85, 2.3.1.86 | NZ_AP025943_1_2299 or NZ_AP025943_1_251 or NZ_AP025943_1_750 | -
Tetradecanoyl-[acyl-carrier protein]:malonyl-CoA C-acyltransferase(decarboxylating, oxoacyl- and enoyl-reducing) | H+ + NADH + (2E)-Tetradecenoyl-[acp] -> NAD + Myristoyl-ACP | cytosol | 2.3.1.85, 2.3.1.86 | NZ_AP025943_1_251 or NZ_AP025943_1_750 or NZ_AP025943_1_99 | -
Tetradecanoyl-[acyl-carrier protein]:malonyl-[acyl-carrier-protein] C-acyltransferase (decarboxylating) | H+ + Myristoyl-ACP + Malonyl-acyl-carrierprotein- -> CO2 + 3-oxohexadecanoyl-acp + ACP | cytosol | 2.3.1.179, 2.3.1.41 | NZ_AP025943_1_251 or NZ_AP025943_1_421 or NZ_AP025943_1_750 | -
(3R)-3-Hydroxypalmitoyl-[acyl-carrier-protein]:NADP+ oxidoreductase | NADP + R-3-hydroxypalmitoyl-acyl-carrierprotein- <-> H+ + NADPH + 3-oxohexadecanoyl-acp | cytosol | 2.3.1.85, 2.3.1.86 | NZ_AP025943_1_1175 or NZ_AP025943_1_251 or NZ_AP025943_1_750 | -
Tetradecanoyl-[acyl-carrier protein]:malonyl-CoA C-acyltransferase(decarboxylating, oxoacyl- and enoyl-reducing and thioester-hydrolysing) | H+ + NADPH + (2E)-Tetradecenoyl-[acp] -> NADP + Myristoyl-ACP | cytosol | 2.3.1.85, 2.3.1.86 | NZ_AP025943_1_251 or NZ_AP025943_1_750 or NZ_AP025943_1_99 | -
(3R)-3-Hydroxybutanoyl-[acyl-carrier protein]:NADP+ oxidoreductase | NADP + (R)-3-Hydroxybutanoyl-[acyl-carrier protein] <-> H+ + NADPH + Acetoacetyl-ACP | cytosol | 2.3.1.85, 2.3.1.86 | NZ_AP025943_1_1175 or NZ_AP025943_1_251 or NZ_AP025943_1_750 | -
Acyl-[acyl-carrier-protein]:malonyl-[acyl-carrier-protein] C-acyltransferase (decarboxylating) | H+ + Malonyl-acyl-carrierprotein- + Acetyl-ACP -> CO2 + Acetoacetyl-ACP + ACP | cytosol | 2.3.1.179, 2.3.1.41 | NZ_AP025943_1_251 or NZ_AP025943_1_421 or NZ_AP025943_1_750 | -
Dodecanoyl-[acyl-carrier protein]: malonyl-CoA C-acyltransferase(decarboxylating, oxoacyl- and enoyl-reducing and thioester-hydrolysing) | H+ + NADPH + (2E)-Dodecenoyl-[acp] -> NADP + Dodecanoyl-ACP | cytosol | 2.3.1.85, 2.3.1.86 | NZ_AP025943_1_251 or NZ_AP025943_1_750 or NZ_AP025943_1_99 | -
4-methyl-3-oxo-hexanoyl-ACP:NADP+ oxidoreductase | H+ + NADPH + 4-methyl-3-oxo-hexanoyl-ACP <-> NADP + 4-methyl-3-hydroxy-hexanoyl-ACP | cytosol | 1.1.1.100 | NZ_AP025943_1_1175 | -
6-methyl-3-oxo-octanoyl-ACP:NADP+ oxidoreductase | H+ + NADPH + 6-methyl-3-oxo-octanoyl-ACP <-> NADP + 6-methyl-3-hydroxy-octanoyl-ACP | cytosol | 1.1.1.100 | NZ_AP025943_1_1175 | -
8-methyl-3-oxo-decanoyl-ACP:NADP+ oxidoreductase | H+ + NADPH + 8-methyl-3-oxo-decanoyl-ACP <-> NADP + 8-methyl-3-hydroxy-decanoyl-ACP | cytosol | 1.1.1.100 | NZ_AP025943_1_1175 | -
10-methyl-3-oxo-dodecanoyl-ACP:NADP+ oxidoreductase | H+ + NADPH + 10-methyl-3-oxo-dodecanoyl-ACP <-> NADP + 10-methyl-3-hydroxy-dodecanoyl-ACP | cytosol | 1.1.1.100 | NZ_AP025943_1_1175 | -
12-methyl-3-oxo-tetra-decanoyl-ACP:NADP+ oxidoreductase | H+ + NADPH + 12-methyl-3-oxo-tetra-decanoyl-ACP <-> NADP + 12-methyl-3-hydroxy-tetra-decanoyl-ACP | cytosol | 1.1.1.100 | NZ_AP025943_1_1175 | -
14-methyl-3-oxo-hexa-decanoyl-ACP:NADP+ oxidoreductase | H+ + NADPH + 14-methyl-3-oxo-hexa-decanoyl-ACP <-> NADP + 14-methyl-3-hydroxy-hexa-decanoyl-ACP | cytosol | 1.1.1.100 | NZ_AP025943_1_1175 | -
5-methyl-3-oxo-hexanoyl-ACP:NADP+ oxidoreductase | H+ + NADPH + 5-methyl-3-oxo-hexanoyl-ACP <-> NADP + 5-methyl-3-hydroxy-hexanoyl-ACP | cytosol | 1.1.1.100 | NZ_AP025943_1_1175 | -
7-methyl-3-oxo-octanoyl-ACP:NADP+ oxidoreductase | H+ + NADPH + 7-methyl-3-oxo-octanoyl-ACP <-> NADP + 7-methyl-3-hydroxy-octanoyl-ACP | cytosol | 1.1.1.100 | NZ_AP025943_1_1175 | -
9-methyl-3-oxo-decanoyl-ACP:NADP+ oxidoreductase | H+ + NADPH + 9-methyl-3-oxo-decanoyl-ACP <-> NADP + 9-methyl-3-hydroxy-decanoyl-ACP | cytosol | 1.1.1.100 | NZ_AP025943_1_1175 | -
11-methyl-3-oxo-dodecanoyl-ACP:NADP+ oxidoreductase | H+ + NADPH + 11-methyl-3-oxo-dodecanoyl-ACP <-> NADP + 11-methyl-3-hydroxy-dodecanoyl-ACP | cytosol | 1.1.1.100 | NZ_AP025943_1_1175 | -
13-methyl-3-oxo-tetra-decanoyl-ACP:NADP+ oxidoreductase | H+ + NADPH + 13-methyl-3-oxo-tetra-decanoyl-ACP <-> NADP + 13-methyl-3-hydroxy-tetra-decanoyl-ACP | cytosol | 1.1.1.100 | NZ_AP025943_1_1175 | -
15-methyl-3-oxo-hexa-decanoyl-ACP:NADP+ oxidoreductase | H+ + NADPH + 15-methyl-3-oxo-hexa-decanoyl-ACP <-> NADP + 15-methyl-3-hydroxy-hexa-decanoyl-ACP | cytosol | 1.1.1.100 | NZ_AP025943_1_1175 | -
4-methyl-3-oxo-pentanoyl-ACP:NADP+ oxidoreductase | H+ + NADPH + 4-methyl-3-oxo-pentanoyl-ACP <-> NADP + 4-methyl-3-hydroxy-pentanoyl-ACP | cytosol | 1.1.1.100 | NZ_AP025943_1_1175 | -
6-methyl-3-oxo-heptanoyl-ACP:NADP+ oxidoreductase | H+ + NADPH + 6-methyl-3-oxo-heptanoyl-ACP <-> NADP + 6-methyl-3-hydroxy-heptanoyl-ACP | cytosol | 1.1.1.100 | NZ_AP025943_1_1175 | -
8-methyl-3-oxo-nonanoyl-ACP:NADP+ oxidoreductase | H+ + NADPH + 8-methyl-3-oxo-nonanoyl-ACP <-> NADP + 8-methyl-3-hydroxy-nonanoyl-ACP | cytosol | 1.1.1.100 | NZ_AP025943_1_1175 | -
10-methyl-3-oxo-undecanoyl-ACP:NADP+ oxidoreductase | H+ + NADPH + 10-methyl-3-oxo-undecanoyl-ACP <-> NADP + 10-methyl-3-hydroxy-undecanoyl-ACP | cytosol | 1.1.1.100 | NZ_AP025943_1_1175 | -
12-methyl-3-oxo-tridecanoyl-ACP:NADP+ oxidoreductase | H+ + NADPH + 12-methyl-3-oxo-tridecanoyl-ACP <-> NADP + 12-methyl-3-hydroxy-tridecanoyl-ACP | cytosol | 1.1.1.100 | NZ_AP025943_1_1175 | -
14-methyl-3-oxo-pentadecanoyl-ACP:NADP+ oxidoreductase | H+ + NADPH + 14-methyl-3-oxo-pentadecanoyl-ACP <-> NADP + 14-methyl-3-hydroxy-pentadecanoyl-ACP | cytosol | 1.1.1.100 | NZ_AP025943_1_1175 | -
3-Hydroxyoctodecanoyl-ACP:NADP+ oxidoreductase | H+ + NADPH + 3-Oxooctodecanoyl-ACP <-> NADP + 3-Hydroxyoctodecanoyl-ACP | cytosol | 1.1.1.100 | NZ_AP025943_1_1175 | -
acyl-[acyl-carrier-protein]:NAD+ oxidoreductase | H+ + NADH + trans-2,3-Dehydroacyl-[acyl-carrier protein] -> NAD + Acyl-[acyl-carrier protein] | cytosol | 1.3.1.9 | NZ_AP025943_1_99 | -
Acyl-[acyl-carrier protein]:NADP+ oxidoreductase (A-specific) | H+ + NADPH + trans-2,3-Dehydroacyl-[acyl-carrier protein] -> NADP + Acyl-[acyl-carrier protein] | cytosol | 1.3.1.10, 1.3.1.104, 1.3.1.39 | NZ_AP025943_1_99 | -
(3R)-3-Hydroxypalmitoyl-[acyl-carrier protein] hydro-lyase | R-3-hydroxypalmitoyl-acyl-carrierprotein- <-> H2O + 2-Hexadecenoyl-[acyl-carrier protein] | cytosol | 4.2.1.59 | NZ_AP025943_1_2299 | -
rxn07579 | H+ + NADH + (2E)-Octadecenoyl-[acp] -> NAD + Stearoyl-[acyl-carrier protein] | cytosol | 1.3.1.9 | NZ_AP025943_1_99 | -
3-oxoacyl-[acyl-carrier-protein] synthase (n-C12:1) | H+ + Malonyl-acyl-carrierprotein- + cis-dec-3-enoyl-[acyl-carrier protein] -> CO2 + ACP + 3-oxo-cis-dodec-5-enoyl-[acyl-carrier protein] | cytosol | 2.3.1.179, 2.3.1.41 | NZ_AP025943_1_421 | -
3-oxoacyl-[acyl-carrier-protein] reductase (n-C12:1) | H+ + NADPH + 3-oxo-cis-dodec-5-enoyl-[acyl-carrier protein] <-> NADP + (R)-3-hydroxy-cis-dodec-5-enoyl-[acyl-carrier protein] | cytosol | 1.1.1.100 | NZ_AP025943_1_1175 | -
3-hydroxyacyl-[acyl-carrier-protein] dehydratase (n-C12:1) | (R)-3-hydroxy-cis-dodec-5-enoyl-[acyl-carrier protein] -> H2O + trans-3-cis-5-dodecenoyl-[acyl-carrier protein] | cytosol | 4.2.1.59 | NZ_AP025943_1_2299 | -
enoyl-[acyl-carrier-protein] reductase (NADH) (n-C12:1) | H+ + NADH + trans-3-cis-5-dodecenoyl-[acyl-carrier protein] <-> NAD + cis-dodec-5-enoyl-[acyl-carrier protein] | cytosol | 1.3.1.9 | NZ_AP025943_1_99 | -
3-oxoacyl-[acyl-carrier-protein] synthase (n-C14:1) | H+ + Malonyl-acyl-carrierprotein- + cis-dodec-5-enoyl-[acyl-carrier protein] -> CO2 + ACP + 3-oxo-cis-myristol-7-eoyl-[acyl-carrier protein] | cytosol | 2.3.1.179, 2.3.1.41 | NZ_AP025943_1_421 | -
3-oxoacyl-[acyl-carrier-protein] reductase (n-C14:1) | H+ + NADPH + 3-oxo-cis-myristol-7-eoyl-[acyl-carrier protein] <-> NADP + (R)-3-hydroxy-cis-myristol-7-eoyl-[acyl-carrier protein] | cytosol | 1.1.1.100 | NZ_AP025943_1_1175 | -
3-hydroxyacyl-[acyl-carrier-protein] dehydratase (n-C14:1) | (R)-3-hydroxy-cis-myristol-7-eoyl-[acyl-carrier protein] -> H2O + trans-3-cis-7-myristoleoyl-[acyl-carrier protein] | cytosol | 4.2.1.59 | NZ_AP025943_1_2299 | -
enoyl-[acyl-carrier-protein] reductase (NADH) (n-C14:1) | H+ + NADH + trans-3-cis-7-myristoleoyl-[acyl-carrier protein] <-> NAD + Tetradecenoyl-ACP | cytosol | 1.3.1.9 | NZ_AP025943_1_99 | -
3-oxoacyl-[acyl-carrier-protein] synthase (n-C16:1) | H+ + Malonyl-acyl-carrierprotein- + Tetradecenoyl-ACP -> CO2 + ACP + 3-oxo-cis-palm-9-eoyl-[acyl-carrier protein] | cytosol | 2.3.1.179, 2.3.1.41 | NZ_AP025943_1_421 | -
3-oxoacyl-[acyl-carrier-protein] reductase (n-C16:1) | H+ + NADPH + 3-oxo-cis-palm-9-eoyl-[acyl-carrier protein] <-> NADP + (R)-3-hydroxy-cis-palm-9-eoyl-[acyl-carrier protein] | cytosol | 1.1.1.100 | NZ_AP025943_1_1175 | -
3-hydroxyacyl-[acyl-carrier-protein] dehydratase (n-C16:1) | (R)-3-hydroxy-cis-palm-9-eoyl-[acyl-carrier protein] -> H2O + trans-3-cis-9-palmitoleoyl-[acyl-carrier protein] | cytosol | 4.2.1.59 | NZ_AP025943_1_2299 | -
enoyl-[acyl-carrier-protein] reductase (NADH) (n-C16:1) | H+ + NADH + trans-3-cis-9-palmitoleoyl-[acyl-carrier protein] <-> NAD + Hexadecenoyl-ACP | cytosol | 1.3.1.9 | NZ_AP025943_1_99 | -
3-oxoacyl-[acyl-carrier-protein] synthase (n-C18:1) | H+ + Malonyl-acyl-carrierprotein- + Hexadecenoyl-ACP -> CO2 + ACP + 3-oxo-cis-vacc-11-enoyl-[acyl-carrier protein] | cytosol | 2.3.1.179, 2.3.1.41 | NZ_AP025943_1_421 | -
3-oxoacyl-[acyl-carrier-protein] reductase (n-C18:1) | H+ + NADPH + 3-oxo-cis-vacc-11-enoyl-[acyl-carrier protein] <-> NADP + (R)-3-hydroxy-cis-vacc-11-enoyl-[acyl-carrier protein] | cytosol | 1.1.1.100 | NZ_AP025943_1_1175 | -
3-hydroxyacyl-[acyl-carrier-protein] dehydratase (n-C18:1) | (R)-3-hydroxy-cis-vacc-11-enoyl-[acyl-carrier protein] -> H2O + trans-3-cis-11-vacceoyl-[acyl-carrier protein] | cytosol | 4.2.1.59 | NZ_AP025943_1_2299 | -
enoyl-[acyl-carrier-protein] reductase (NADH) (n-C18:1) | H+ + NADH + trans-3-cis-11-vacceoyl-[acyl-carrier protein] <-> NAD + Octadecenoyl-ACP | cytosol | 1.3.1.9 | NZ_AP025943_1_99 | -
enoyl-[acyl-carrier-protein] reductase (NADPH) (n-C18:1) | H+ + NADPH + trans-3-cis-11-vacceoyl-[acyl-carrier protein] <-> NADP + Octadecenoyl-ACP | cytosol | 1.3.1.10, 1.3.1.104, 1.3.1.39 | NZ_AP025943_1_99 | -
enoyl-[acyl-carrier-protein] reductase (NADPH) (n-C16:1) | H+ + NADPH + trans-3-cis-9-palmitoleoyl-[acyl-carrier protein] <-> NADP + Hexadecenoyl-ACP | cytosol | 1.3.1.10, 1.3.1.104, 1.3.1.39 | NZ_AP025943_1_99 | -
enoyl-[acyl-carrier-protein] reductase (NADPH) (n-C14:1) | H+ + NADPH + trans-3-cis-7-myristoleoyl-[acyl-carrier protein] <-> NADP + Tetradecenoyl-ACP | cytosol | 1.3.1.10, 1.3.1.104, 1.3.1.39 | NZ_AP025943_1_99 | -
enoyl-[acyl-carrier-protein] reductase (NADPH) (n-C12:1) | H+ + NADPH + trans-3-cis-5-dodecenoyl-[acyl-carrier protein] <-> NADP + cis-dodec-5-enoyl-[acyl-carrier protein] | cytosol | 1.3.1.10, 1.3.1.104, 1.3.1.39 | NZ_AP025943_1_99 | -
b-ketoacyl synthetase (Iso-C14:0) | 12 H+ + 8 NADPH + 4 Malonyl-acyl-carrierprotein- + Iso-C6:0 ACP -> 4 H2O + 4 CO2 + 8 NADP + 4 ACP + Iso-C14:0 ACP | cytosol | 2.3.1.179, 2.3.1.41 | NZ_AP025943_1_421 | -
b-ketoacyl synthetase (Iso-C15:0) | 12 H+ + 8 NADPH + 4 Malonyl-acyl-carrierprotein- + Iso-C7:0 ACP -> 4 H2O + 4 CO2 + 8 NADP + 4 ACP + iso-C15:0 ACP | cytosol | 2.3.1.179, 2.3.1.41 | NZ_AP025943_1_421 | -
b-ketoacyl synthetase (C15:0) | 15 H+ + 10 NADPH + 5 Malonyl-acyl-carrierprotein- + Fatty Acid (n-C5:0 ACP) -> 5 H2O + 5 CO2 + 10 NADP + 5 ACP + pentadecanoyl-ACP (n-C15:0ACP) | cytosol | 2.3.1.179, 2.3.1.41 | NZ_AP025943_1_421 | -
b-ketoacyl synthetase (Iso-C16:0) | 15 H+ + 10 NADPH + 5 Malonyl-acyl-carrierprotein- + Iso-C6:0 ACP -> 5 H2O + 5 CO2 + 10 NADP + 5 ACP + Iso-C16:0 ACP | cytosol | 2.3.1.179, 2.3.1.41 | NZ_AP025943_1_421 | -
b-ketoacyl synthetase (C17:0) | 18 H+ + 12 NADPH + 6 Malonyl-acyl-carrierprotein- + Fatty Acid (n-C5:0 ACP) -> 6 H2O + 6 CO2 + 12 NADP + 6 ACP + heptadecanoyl-ACP (n-C17:0ACP) | cytosol | 2.3.1.179, 2.3.1.41 | NZ_AP025943_1_421 | -

Genes: NZ_AP025943_1_251, NZ_AP025943_1_750, NZ_AP025943_1_99, NZ_AP025943_1_2299, NZ_AP025943_1_1175, NZ_AP025943_1_421